Lactobacillus reuteri strain 103b (Tjmoutinho/Lactobacillus): Fatty Acid Degradation
Organism: Limosilactobacillus reuteri
3 reactions and 6 genes.
The model file names no subsystems; reactions are grouped by the subsystem or pathway that their identifiers have in BiGG, VMH, KEGG or MetaCyc, so a group may be only a fragment of its pathway.

- NAD + (S)-3-Hydroxybutyryl-CoA <=> NADH + H+ + Acetoacetyl-CoA in the cytosol. (S)-3-Hydroxybutanoyl-CoA:NAD+ oxidoreductase (EC 1.1.1.211, 1.1.1.35), encoded by 1598_._347_._peg_._1700 or 1598_._347_._peg_._1700.
- 2 Acetyl-CoA <=> CoA + Acetoacetyl-CoA in the cytosol. Acetyl-CoA:acetyl-CoA C-acetyltransferase (EC 2.3.1.9), encoded by 1598_._347_._peg_._563 or 1598_._347_._peg_._563.
- NAD + 1-Alcohol <=> NADH + H+ + RCHO in the cytosol. primary_alcohol:NAD+ oxidoreductase (EC 1.1.1.1, 1.1.1.71), encoded by 1598_._347_._peg_._2244 or 1598_._347_._peg_._2283 or 1598_._347_._peg_._392 or 1598_._347_._peg_._408.

Genes: 1598_._347_._peg_._1700, 1598_._347_._peg_._563, 1598_._347_._peg_._2244, 1598_._347_._peg_._2283, 1598_._347_._peg_._392, 1598_._347_._peg_._408